Pathway: Selenocompound metabolism - Staphylococcus aureus subsp. aureus 6850 (MSSA)
KEGG pathway saue00450
Organism: Staphylococcus aureus subsp. aureus 6850 (MSSA) (Prokaryotes > Bacteria > Bacilli > Staphylococcus)
The steps and any description are KEGG's general ones. This genome's genes are matched to them by orthology.
Class: Metabolism > Metabolism of other amino acids

## Reactions
- L-Selenocysteine => L-Alanine + Hydrogen selenide. L-Selenocysteine + Reduced acceptor <=> Hydrogen selenide + L-Alanine + Acceptor (R03599, EC 4.4.1.16). Catalysed by cysteine desulfurase / selenocysteine lyase: sufS (RSAU_000794).
- L-Selenocysteine => L-Selenocystathionine. O-Phosphorylhomoserine + L-Selenocysteine <=> L-Selenocystathionine + Orthophosphate (R04944, EC 2.5.1.48). Catalysed by cystathionine gamma-synthase: RSAU_000304.
- L-Selenocystathionine => Selenohomocysteine. L-Selenocystathionine + H2O <=> Selenohomocysteine + Ammonia + Pyruvate (R04941, EC 4.4.1.13). Catalysed by cysteine-S-conjugate beta-lyase: RSAU_000303.
- Selenohomocysteine => L-Selenomethionine. Selenohomocysteine + 5-Methyltetrahydropteroyltri-L-glutamate <=> L-Selenomethionine + Tetrahydropteroyltri-L-glutamate (R09365, EC 2.1.1.13, 2.1.1.14). Catalysed by 5-methyltetrahydropteroyltriglutamate--homocysteine methyltransferase: metE1 (RSAU_000301); methionine synthase / methylenetetrahydrofolate reductase (NADH): metE2 (RSAU_000302).
- L-Selenomethionine => Selenomethionyl-tRNA(Met). ATP + L-Selenomethionine + tRNA(Met) <=> AMP + Diphosphate + Selenomethionyl-tRNA(Met) (R04773, EC 6.1.1.10). Catalysed by methionyl-tRNA synthetase: metS (RSAU_000427).
- L-Selenocysteine => L-Selenocystathionine. O-Succinyl-L-homoserine + L-Selenocysteine <=> L-Selenocystathionine + Succinate (R04946, EC 2.5.1.48). Catalysed by cystathionine gamma-synthase: RSAU_000304.
- Selenite => Hydrogen selenide. Hydrogen selenide + 3 NADP+ + 3 H2O <=> Selenite + 3 NADPH + 5 H+ (R03596, EC 1.8.1.9). Catalysed by thioredoxin reductase (NADPH): trxB (RSAU_000739).
- Methylselenic acid => Methaneselenol. 2 NADPH + 2 H+ + Methylselenic acid <=> 2 NADP+ + 2 H2O + Methaneselenol (R09372, EC 1.8.1.9). Catalysed by thioredoxin reductase (NADPH): trxB.
